Cardiolipin Biosynthesis CL(8:0/i-17:0/20:0/a-21:0) (SMP0450981)

Organism: Homo sapiens
Category: Metabolite Pathway / Metabolic

Summary
Cardiolipin (CL) is an important component of the inner mitochondrial membrane where it constitutes about 20% of the total lipid composition. It is essential for the optimal function of numerous enzymes that are involved in mitochondrial energy metabolism (Wikipedia). Cardiolipin biosynthesis occurs mainly in the mitochondria, but there also exists an alternative synthesis route for CDP-diacylglycerol that takes place in the endoplasmic reticulum. This second route may supplement this pathway. All membrane-localized enzymes are coloured dark green in the image. First, dihydroxyacetone phosphate (or glycerone phosphate) from glycolysis is used by the cytosolic enzyme glycerol-3-phosphate dehydrogenase [NAD(+)] to synthesize sn-glycerol 3-phosphate. Second, the mitochondrial outer membrane enzyme glycerol-3-phosphate acyltransferase esterifies an acyl-group to the sn-1 position of sn-glycerol 3-phosphate to form 1-acyl-sn-glycerol 3-phosphate (lysophosphatidic acid or LPA). Third, the enzyme 1-acyl-sn-glycerol-3-phosphate acyltransferase converts LPA into phosphatidic acid (PA or 1,2-diacyl-sn-glycerol 3-phosphate) by esterifying an acyl-group to the sn-2 position of the glycerol backbone. PA is then transferred to the inner mitochondrial membrane to continue cardiolipin synthesis. Fourth, magnesium-dependent phosphatidate cytidylyltransferase catalyzes the conversion of PA into CDP-diacylglycerol. Fifth, CDP-diacylglycerol--glycerol-3-phosphate 3-phosphatidyltransferase synthesizes phosphatidylglycerophosphate (PGP). Sixth, phosphatidylglycerophosphatase and protein-tyrosine phosphatase dephosphorylates PGP to form phosphatidylglycerol (PG). Last, cardiolipin synthase catalyzes the synthesis of cardiolipin by transferring a phosphatidyl group from a second CDP-diacylglycerol to PG. It requires a divalent metal cation cofactor.

Reactions among these elements
1. Dihydroxyacetone phosphate + NADH => Glycerol 3-phosphate + NAD; catalysed by Glycerol-3-phosphate dehydrogenase [NAD(+)], cytoplasmic (GPD1)
2. Octanoyl-CoA + Glycerol 3-phosphate => Coenzyme A + LysoPA(8:0/0:0); catalysed by Glycerol-3-phosphate acyltransferase (GPAM)
3. LysoPA(8:0/0:0) + Isoheptadecanoyl-CoA => Coenzyme A + PA(8:0/i-17:0); catalysed by 1-Acyl-sn-glycerol-3-phosphate acyltransferase epsilon

Proteins
Glycerol-3-phosphate dehydrogenase [NAD(+)], cytoplasmic (GPD1, P21695); 1-Acyl-sn-glycerol-3-phosphate acyltransferase epsilon (AGPAT5, Q9NUQ2); Phosphatidate cytidylyltransferase 2 (CDS2, O95674); CDP-diacylglycerol--glycerol-3-phosphate 3-phosphatidyltransferase, mitochondrial (PGS1, Q32NB8); Phosphatidylglycerophosphatase and protein-tyrosine phosphatase 1 (PTPMT1, Q8WUK0); Cardiolipin synthase (CRLS1, Q9UJA2); Glycerol-3-phosphate acyltransferase

Genes in the diagram
GPAM

Metabolites
Coenzyme A; Cytidine monophosphate; Cytidine triphosphate; Dihydroxyacetone phosphate; Glycerol 3-phosphate; Hydrogen Ion; Isoheptadecanoyl-CoA; LysoPA(8:0/0:0); NAD; NADH; Octanoyl-CoA; PA(8:0/i-17:0); PG(16:0/16:0); Phosphate; Pyrophosphate; Water

References
PMID 16678169, PMID 21173190, PMID 22409430, PMID 16460752, PMID 24549054, PMID 7772607, PMID 14702039, PMID 17974005